One subsystem of KBase model GCF_000184685.1, a genome-scale metabolic model of Intrasporangium calvum DSM 43043: 9 reactions and 7 genes.
The model file names no subsystems; reactions are grouped by the subsystem or pathway that their identifiers have in BiGG, VMH, KEGG or MetaCyc, so a group may be only a fragment of its pathway.

1. D-erythrose 4-phosphate:NAD+ oxidoreductase, EC 1.2.1.72
   H2O + NAD + D-Erythrose4-phosphate → NADH + 2 H+ + 4-Phosphoerythronate  (cytosol)
   Genes: INTCA_RS08530

2. ATP:pyridoxal 5'-phosphotransferase, EC 2.7.1.35
   ATP + Pyridoxal ⇌ ADP + Pyridoxal phosphate + H+  (cytosol)
   Genes: INTCA_RS00665

3. O-Phospho-4-hydroxy-L-threonine phospho-lyase (adding water), EC 4.2.3.1
   H2O + 4-(Phosphonooxy)-threonine → Phosphate + 4-Hydroxy-L-threonine  (cytosol)
   Genes: INTCA_RS12435

4. ATP:pyridoxine 5'-phosphotransferase, EC 2.7.1.-, 2.7.1.35
   ATP + Pyridoxol ⇌ ADP + H+ + Pyridoxine phosphate  (cytosol)
   Genes: INTCA_RS00665

5. Pyridoxine 5-phosphate:oxygen oxidoreductase (deaminating), EC 1.4.3.5
   O2 + Pyridoxine phosphate → Pyridoxal phosphate + H2O2  (cytosol)
   Genes: INTCA_RS03795

6. ATP:pyridoxal 5'-phosphotransferase, EC 2.7.1.35
   ATP + PM ⇌ ADP + H+ + Pyridoxamine phosphate  (cytosol)
   Genes: INTCA_RS00665

7. Pyridoxamine-5'-phosphate:oxygen oxidoreductase (deaminating), EC 1.4.3.5
   H2O + O2 + Pyridoxamine phosphate → NH3 + Pyridoxal phosphate + H2O2  (cytosol)
   Genes: INTCA_RS03795

8. Pyridoxal 5-phosphate synthase
   L-Glutamine + Glyceraldehyde3-phosphate + D-Ribulose5-phosphate → 3 H2O + Phosphate + Pyridoxal phosphate + L-Glutamate + H+  (cytosol)
   Genes: INTCA_RS09415 or INTCA_RS09430

9. O-Phospho-4-hydroxy-L-threonine:2-oxoglutarate aminotransferase, EC 2.6.1.52
   2-Oxoglutarate + 4-(Phosphonooxy)-threonine ⇌ L-Glutamate + 2-Oxo-3-hydroxy-4-phosphobutanoate  (cytosol)
   Genes: INTCA_RS03760

Genes: INTCA_RS08530, INTCA_RS03795, INTCA_RS00665, INTCA_RS12435, INTCA_RS09415, INTCA_RS09430, INTCA_RS03760

Subsystem: Vitamin B6 metabolism